Pathway: RNA polymerase - Wolbachia endosymbiont of Dipetalonema caudispina
KEGG pathway weu03020
Organism: Wolbachia endosymbiont of Dipetalonema caudispina (Prokaryotes > Bacteria > Alphaproteobacteria > Wolbachia)
The steps and any description are KEGG's general ones. This genome's genes are matched to them by orthology.
Class: Genetic Information Processing > Transcription

Genes:
- GOY14_00825: DNA-directed RNA polymerase subunit beta/beta' [K13797; EC 2.7.7.6]
- GOY14_02320: DNA-directed RNA polymerase subunit alpha [K03040; EC 2.7.7.6]
- rpoZ (GOY14_00785): DNA-directed RNA polymerase subunit omega [K03060; EC 2.7.7.6]
